Cardiolipin Biosynthesis CL(i-14:0/18:0/i-19:0/22:0) (SMP0698331)

Organism: Rattus norvegicus
Category: Metabolite Pathway / Metabolic
Propagated by homology from SMP0240300

Description
Cardiolipin (CL) is an important component of the inner mitochondrial membrane where it constitutes about 20% of the total lipid composition. It is essential for the optimal function of numerous enzymes that are involved in mitochondrial energy metabolism (Wikipedia). Cardiolipin biosynthesis occurs mainly in the mitochondria, but there also exists an alternative synthesis route for CDP-diacylglycerol that takes place in the endoplasmic reticulum. This second route may supplement this pathway. All membrane-localized enzymes are coloured dark green in the image. First, dihydroxyacetone phosphate (or glycerone phosphate) from glycolysis is used by the cytosolic enzyme glycerol-3-phosphate dehydrogenase [NAD(+)] to synthesize sn-glycerol 3-phosphate. Second, the mitochondrial outer membrane enzyme glycerol-3-phosphate acyltransferase esterifies an acyl-group to the sn-1 position of sn-glycerol 3-phosphate to form 1-acyl-sn-glycerol 3-phosphate (lysophosphatidic acid or LPA). Third, the enzyme 1-acyl-sn-glycerol-3-phosphate acyltransferase converts LPA into phosphatidic acid (PA or 1,2-diacyl-sn-glycerol 3-phosphate) by esterifying an acyl-group to the sn-2 position of the glycerol backbone. PA is then transferred to the inner mitochondrial membrane to continue cardiolipin synthesis. Fourth, magnesium-dependent phosphatidate cytidylyltransferase catalyzes the conversion of PA into CDP-diacylglycerol. Fifth, CDP-diacylglycerol--glycerol-3-phosphate 3-phosphatidyltransferase synthesizes phosphatidylglycerophosphate (PGP). Sixth, phosphatidylglycerophosphatase and protein-tyrosine phosphatase dephosphorylates PGP to form phosphatidylglycerol (PG). Last, cardiolipin synthase catalyzes the synthesis of cardiolipin by transferring a phosphatidyl group from a second CDP-diacylglycerol to PG. It requires a divalent metal cation cofactor.

References
PMID 15057822, PMID 22673903, PMID 15489334, PMID 15632090